Cholesterol metabolism in Streptococcus mutans TCI 78
Subsystem of AGORA2 Streptococcus mutans TCI 78, a genome-scale metabolic model of Streptococcus mutans TCI 78, version 2.01. It holds 4 reactions and 3 genes.

1. Dimethylallyltranstransferase (DMATT), EC 2.5.1.1
   Dimethylallyl diphosphate + Isopentenyl diphosphate -> Geranyl diphosphate + Diphosphate  (cytosol)
   Genes: unknown genes and K5C_RS0102620 and unknown gene

2. Geranyltranstransferase (GRTT), EC 2.5.1.10
   Geranyl diphosphate + Isopentenyl diphosphate -> Farnesyl diphosphate + Diphosphate  (cytosol)
   Genes: unknown genes and K5C_RS0102620 and unknown gene) or K5C_RS0102620

3. Farnesyltranstransferase (Trans, Trans, Cis-Geranylgeranyl Diphosphate-Generating) (FT), EC 2.5.1.-
   Farnesyl diphosphate + Isopentenyl diphosphate -> Diphosphate + trans,trans,cis-Geranylgeranyl diphosphate  (cytosol)
   Genes: K5C_RS0108035

4. Squalene epoxidase (nad[c]) (SQLE)
   H+ + NADH + O2 + squalene -> (S)-2,3-epoxysqualene + H2O + NAD+  (cytosol)
   Genes: WP_002265388.1